One subsystem of BiGGr 562_13775, a genome-scale metabolic model of Escherichia coli (genome 562.13775): 9 reactions and 13 genes.
The model file names no subsystems; reactions are grouped by the subsystem or pathway that their identifiers have in BiGG, VMH, KEGG or MetaCyc, so a group may be only a fragment of its pathway.

reaction | equation | compartment | EC | gene rule | PMID
alanine racemase | L-alanine <-> D-alanine | cytosol | 5.1.1.1 | MHMAGNFE_04289 or MHMAGNFE_02773 | -
D-Amino acid dehydrogenase | Flavin adenine dinucleotide oxidized + D-alanine + water -> FADH2(2-) + ammonium + pyruvate | cytosol | - | MHMAGNFE_04288 | -
L-alanine transaminase | 2-oxoglutarate(2-) + L-alanine <-> L-glutamate(1-) + pyruvate | cytosol | 2.6.1.2 | MHMAGNFE_00827 or MHMAGNFE_00975 | -
aspartate transaminase | 2-oxoglutarate(2-) + L-aspartate(1-) <-> L-glutamate(1-) + oxaloacetate(2-) | cytosol | 2.6.1.1 | MHMAGNFE_04055 or MHMAGNFE_02774 | -
L-asparaginase | L-asparagine + water -> L-aspartate(1-) + ammonium | periplasm | 3.5.1.1, 3.5.1.38, 3.5.5.4 | MHMAGNFE_01595 | -
L-aspartase | L-aspartate(1-) -> fumarate(2-) + ammonium | cytosol | 4.3.1.1 | MHMAGNFE_02857 | -
L-asparaginase | L-asparagine + water -> L-aspartate(1-) + ammonium | cytosol | 3.5.1.1, 3.5.1.38, 3.5.5.4 | MHMAGNFE_00323 or MHMAGNFE_03908 | -
asparagine synthetase | L-aspartate(1-) + ATP(4-) + ammonium -> adenosine 5'-monophosphate(2-) + L-asparagine + hydron + diphosphate(3-) | cytosol | 6.3.1.1, 6.3.5.4 | MHMAGNFE_02409 or MHMAGNFE_03752 | -
asparagine synthase (glutamine-hydrolysing) | L-aspartate(1-) + ATP(4-) + L-glutamine + water -> adenosine 5'-monophosphate(2-) + L-asparagine + L-glutamate(1-) + hydron + diphosphate(3-) | cytosol | 6.3.5.4 | MHMAGNFE_03752 | -

Genes: MHMAGNFE_04289, MHMAGNFE_02773, MHMAGNFE_00827, MHMAGNFE_00975, MHMAGNFE_04055, MHMAGNFE_02774, MHMAGNFE_02857, MHMAGNFE_00323, MHMAGNFE_03908, MHMAGNFE_02409, MHMAGNFE_03752, MHMAGNFE_01595, MHMAGNFE_04288

Subsystem: Alanine and Aspartate Metabolism